One carbon pool by folate in Yarrowia lipolytica
Subsystem of v4.1.2 (Halion1/dFBA-Y.lipo), a genome-scale metabolic model of Yarrowia lipolytica. It holds 29 reactions and 17 genes.

1. 5-formethyltetrahydrofolate cyclo-ligase (y000084), EC 6.3.3.2
   5-formyltetrahydrofolic acid + ATP -> 5,10-methenyl-THF + ADP + phosphate  (cytoplasm)
   Genes: YALI0D01309g
   Note: Reaction included due to orthology with S. cerevisiae gene, added by getModelFromHomology

2. methenyltetrahydrofolate cyclohydrolase (y000725), EC 1.5.1.5, 3.5.4.9, 6.3.4.3
   5,10-methenyl-THF + H2O <-> 10-formyl-THF + H+  (cytoplasm)
   Genes: YALI0E01056g or YALI0F30745g
   Note: Reaction included due to bidirectional BLAST with S. cerevisiae gene, added by getModelFromHomology

3. formate-tetrahydrofolate ligase (y000446), EC 1.5.1.5, 3.5.4.9, 6.3.4.3
   ATP + formate + THF <-> 10-formyl-THF + ADP + phosphate  (cytoplasm)
   Genes: YALI0E01056g or YALI0F30745g
   Evidence: PMID 10871621, 1916088, 8852837
   Note: Reaction included due to bidirectional BLAST with S. cerevisiae gene, added by getModelFromHomology

4. glycinamide ribotide transformylase (y000499), EC 2.1.2.2
   10-formyl-THF + 5-phospho-ribosyl-glycineamide -> 5'-phosphoribosyl-N-formylglycineamide + H+ + THF  (cytoplasm)
   Genes: YALI0D03069g
   Note: Reaction included due to orthology and bidirectional BLAST with S. cerevisiae gene, added by getModelFromHomology

5. glycine hydroxymethyltransferase (y000502), EC 2.1.2.1
   L-serine + THF <-> 5,10-methylenetetrahydrofolate + H2O + L-glycine  (cytoplasm)
   Genes: YALI0D22484g or YALI0E16346g
   Evidence: PMID 8852837

6. 5,10-methylenetetrahydrofolate reductase (NADPH) (y000080), EC 1.5.1.20
   5,10-methylenetetrahydrofolate + 2 H+ + NADPH -> 5-methyltetrahydrofolate + NADP(+)  (cytoplasm)
   Genes: YALI0B00572g or YALI0B14465g
   Evidence: PMID 21623372
   Note: Reaction included due to orthology and bidirectional BLAST with S. cerevisiae gene, added by getModelFromHomology

7. methylenetetrahydrofolate dehydrogenase (NADP) (y000732), EC 1.5.1.5, 3.5.4.9, 6.3.4.3
   5,10-methylenetetrahydrofolate + NADP(+) <-> 5,10-methenyl-THF + NADPH  (cytoplasm)
   Genes: YALI0E01056g or YALI0F30745g
   Note: Reaction included due to bidirectional BLAST with S. cerevisiae gene, added by getModelFromHomology

8. empty (y200014), EC 2.1.2.2
   5,10-methenyl-THF + 5-phospho-ribosyl-glycineamide + H2O -> 5'-phosphoribosyl-N-formylglycineamide + 2 H+ + THF  (cytoplasm)
   Genes: YALI0D03069g
   Note: Reaction curated by previous model reconstruction (iNL895, iYL619_PCP, etc.)

9. phosphoribosylaminoimidazolecarboxamide formyltransferase (y000912), EC 2.1.2.3, 3.5.4.10
   10-formyl-THF + AICAR <-> phosphoribosyl-formamido-carboxamide + THF  (cytoplasm)
   Genes: YALI0D24409g
   Note: Reaction included due to orthology and bidirectional BLAST with S. cerevisiae gene, added by getModelFromHomology

10. inosine monophosphate cyclohydrolase (y000570), EC 2.1.2.3, 3.5.4.10
   phosphoribosyl-formamido-carboxamide <-> H2O + IMP  (cytoplasm)
   Genes: YALI0D24409g
   Note: Reaction included due to orthology and bidirectional BLAST with S. cerevisiae gene, added by getModelFromHomology

11. dihydrofolate:NADP+ oxidoreductase (y300076), EC 1.5.1.3
   dihydrofolic acid + NADP(+) -> H+ + NADPH + THF  (cytoplasm)
   Genes: YALI0C12771g
   Note: Reaction included from KEGG

12. methylenetetrahydrofolate dehydrogenase (NAD) (y000731), EC 1.5.1.15
   5,10-methylenetetrahydrofolate + NAD -> 5,10-methenyl-THF + NADH  (cytoplasm)
   Genes: YALI0B12078g
   Note: Reaction included due to orthology and bidirectional BLAST with S. cerevisiae gene, added by getModelFromHomology

13. thymidylate synthase (y001045), EC 2.1.1.45
   5,10-methylenetetrahydrofolate + dUMP -> dihydrofolic acid + dTMP  (cytoplasm)
   Genes: YALI0C10901g
   Note: Reaction included due to orthology and bidirectional BLAST with S. cerevisiae gene, added by getModelFromHomology

14. dihydrofolate reductase (y000344), EC 1.5.1.3
   dihydrofolic acid + H+ + NADPH -> NADP(+) + THF  (cytoplasm)
   Genes: YALI0C12771g
   Note: Reaction included due to orthology with S. cerevisiae gene, added by getModelFromHomology

15. dihydrofolate reductase (y000345), EC 1.5.1.3
   dihydrofolic acid + H+ + NADPH -> NADP(+) + THF  (mitochondrion)
   Genes: YALI0C12771g
   Note: Reaction included due to orthology with S. cerevisiae gene, added by getModelFromHomology

16. methylenetetrahydrofolate dehydrogenase (NADP) (y000733), EC 1.5.1.5, 3.5.4.9, 6.3.4.3
   5,10-methylenetetrahydrofolate + NADP(+) <-> 5,10-methenyl-THF + NADPH  (mitochondrion)
   Genes: YALI0E01056g or YALI0F30745g
   Evidence: PMID 10871621, 1916088, 8852837
   Note: Reaction included due to bidirectional BLAST with S. cerevisiae gene, added by getModelFromHomology

17. methenyltetrahydrifikate cyclohydrolase (y000724), EC 1.5.1.5, 3.5.4.9, 6.3.4.3
   5,10-methenyl-THF + H2O <-> 10-formyl-THF + H+  (mitochondrion)
   Genes: YALI0E01056g or YALI0F30745g
   Note: Reaction included due to bidirectional BLAST with S. cerevisiae gene, added by getModelFromHomology

18. formate-tetrahydrofolate ligase (y000447), EC 1.5.1.5, 3.5.4.9, 6.3.4.3
   ATP + THF + formate <-> 10-formyl-THF + ADP + phosphate  (mitochondrion)
   Genes: YALI0E01056g or YALI0F30745g
   Evidence: PMID 10871621, 1916088, 8852837
   Note: Reaction included due to bidirectional BLAST with S. cerevisiae gene, added by getModelFromHomology

19. methionyl-tRNA formyltransferase (y000728), EC 2.1.2.9
   10-formyl-THF + Met-tRNA(Met) -> fMet-tRNA(fMet) + H+ + THF  (mitochondrion)
   Genes: YALI0F06820g
   Note: Reaction included due to orthology with S. cerevisiae gene, added by getModelFromHomology

20. glycine cleavage system (y000501), EC 1.4.4.2, 1.8.1.4, 2.1.2.10
   L-glycine + NAD + THF -> 5,10-methylenetetrahydrofolate + ammonium + carbon dioxide + NADH  (mitochondrion)
   Genes: YALI0E00242g and YALI0F02849g and YALI0D20768g and YALI0A09856g
   Note: Reaction included due to orthology and bidirectional BLAST with S. cerevisiae gene, added by getModelFromHomology, manual curated grRules

21. glycine hydroxymethyltransferase (y000503), EC 2.1.2.1
   L-serine + THF <-> 5,10-methylenetetrahydrofolate + H2O + L-glycine  (mitochondrion)
   Genes: YALI0D22484g or YALI0E16346g
   Evidence: PMID 22672422, 8852837

22. glycine-cleavage complex (lipoamide) (y000504), EC 1.4.4.2, 1.8.1.4, 2.1.2.10
   H+ + L-glycine + lipoamide -> carbon dioxide + S(8)-aminomethyldihydrolipoamide  (mitochondrion)
   Genes: YALI0E00242g and YALI0F02849g and YALI0D20768g and YALI0A09856g
   Note: Reaction included due to orthology and bidirectional BLAST with S. cerevisiae gene, added by getModelFromHomology, manual curated grRules

23. glycine-cleavage system (lipoamide) (y000509), EC 1.4.4.2, 1.8.1.4, 2.1.2.10
   S(8)-aminomethyldihydrolipoamide + THF -> 5,10-methylenetetrahydrofolate + ammonium + dihydrolipoamide  (mitochondrion)
   Genes: YALI0E00242g and YALI0F02849g and YALI0D20768g and YALI0A09856g
   Note: Reaction included due to orthology and bidirectional BLAST with S. cerevisiae gene, added by getModelFromHomology, manual curated grRules

24. glycine-cleavage complex (lipoamide) (y000505), EC 1.2.4.2, 1.4.4.2, 1.8.1.4, 2.1.2.10, 2.3.1.61
   dihydrolipoamide + NAD -> H+ + lipoamide + NADH  (mitochondrion)
   Genes: YALI0E00242g and YALI0F02849g and YALI0D20768g and YALI0A09856g
   Note: Reaction included due to orthology and bidirectional BLAST with S. cerevisiae gene, added by getModelFromHomology, manual curated grRules

25. glycine-cleavage complex (lipoylprotein) (y000506), EC 1.4.4.2, 1.8.1.4, 2.1.2.10
   H+ + L-glycine + lipoylprotein -> carbon dioxide + S(8)-aminomethyldihydrolipoylprotein  (mitochondrion)
   Genes: YALI0E00242g and YALI0F02849g and YALI0D20768g and YALI0A09856g
   Note: Reaction included due to orthology and bidirectional BLAST with S. cerevisiae gene, added by getModelFromHomology, manual curated grRules

26. glycine-cleavage complex (lipoylprotein) (y000507), EC 1.4.4.2, 1.8.1.4, 2.1.2.10
   S(8)-aminomethyldihydrolipoylprotein + THF -> 5,10-methylenetetrahydrofolate + ammonium + dihydrolipoylprotein  (mitochondrion)
   Genes: YALI0E00242g and YALI0F02849g and YALI0D20768g and YALI0A09856g
   Note: Reaction included due to orthology and bidirectional BLAST with S. cerevisiae gene, added by getModelFromHomology, manual curated grRules

27. glycine-cleavage complex (lipoylprotein) (y000508), EC 1.4.4.2, 1.8.1.4, 2.1.2.10
   dihydrolipoylprotein + NAD -> H+ + lipoylprotein + NADH  (mitochondrion)
   Genes: YALI0E00242g and YALI0F02849g and YALI0D20768g and YALI0A09856g
   Note: Reaction included due to orthology and bidirectional BLAST with S. cerevisiae gene, added by getModelFromHomology, manual curated grRules

28. tetrahydrofolate aminomethyltransferase (y001030), EC 1.4.4.2, 1.8.1.4, 2.1.2.10
   5,10-methenyl-THF + H2O -> 5-formyltetrahydrofolic acid + H+  (mitochondrion)
   Genes: YALI0E00242g and YALI0F02849g and YALI0D20768g and YALI0A09856g
   Note: Reaction included due to orthology and bidirectional BLAST with S. cerevisiae gene, added by getModelFromHomology, manual curated grRules

29. dihydrofolate:NADP+ oxidoreductase (y300077), EC 1.5.1.3
   dihydrofolic acid + NADP(+) -> H+ + NADPH + THF  (mitochondrion)
   Genes: YALI0C12771g
   Note: Reaction included from KEGG